NausubeliERTm2 (maureencarey/paradigm): Purine and Pyrimidine Biosynthesis
Organism: an organism or community that the file does not name
3 reactions and 5 genes.
The model file names no subsystems; reactions are grouped by the subsystem or pathway that their identifiers have in BiGG, VMH, KEGG or MetaCyc, so a group may be only a fragment of its pathway.

1. CTP synthase (glutamine), EC 6.3.4.2
   ATP + L-Glutamine + H2O + UTP → ADP + CTP + L-Glutamate + 2 H+ + Phosphate  (cytosol)
   Genes: NERG_01627-t26_1-p1
   Rhea 26428, 26426; KEGG R00573; MetaNetX MNXR96945

2. Guanylate kinase  GMPdATP, EC 2.7.4.8
   DATP + GMP → DADP + GDP  (cytosol)
   Genes: NERG_00187-t26_1-p1
   MetaNetX MNXR100145

3. YUMP synthetase
   Alpha-D-Ribose 5-phosphate + Uracil → H2O + Pseudouridine 5 phosphate C9H11N2O9P  (cytosol)
   Genes: NERG_00625-t26_1-p1 or NERG_01718-t26_1-p1 or NERG_02075-t26_1-p1
   MetaNetX MNXR103310